A KEGG organism pathway
Organism: Robbsia andropogonis (Prokaryotes > Bacteria > Betaproteobacteria > Robbsia)
The steps and any description are KEGG's general ones. This genome's genes are matched to them by orthology.
Only part of this genome's gene assignments is listed here.

[Reaction sequence 1 (genes listed for only part of it)]
1. L-Glutamate => L-Glutamyl-tRNA(Glu). tRNA(Glu) + L-Glutamate + ATP <=> L-Glutamyl-tRNA(Glu) + Diphosphate + AMP (R05578, EC 6.1.1.17). Catalysed by glutamyl-tRNA synthetase: gltX (ACQUFY_07540).
2. L-Glutamyl-tRNA(Glu) => (S)-4-Amino-5-oxopentanoate. L-Glutamyl-tRNA(Glu) + NADPH + H+ <=> (S)-4-Amino-5-oxopentanoate + tRNA(Glu) + NADP+ (R04109, EC 1.2.1.70). Catalysed by glutamyl-tRNA reductase: hemA (ACQUFY_03480).
3. (S)-4-Amino-5-oxopentanoate => 5-Aminolevulinate. Reaction R02272.
4. 5-Aminolevulinate => Porphobilinogen. 2 5-Aminolevulinate <=> Porphobilinogen + 2 H2O (R00036, EC 4.2.1.24). Catalysed by porphobilinogen synthase: hemB (ACQUFY_16070).
5. Porphobilinogen => Hydroxymethylbilane. 4 Porphobilinogen + H2O <=> Hydroxymethylbilane + 4 Ammonia (R00084, EC 2.5.1.61). Catalysed by hydroxymethylbilane synthase: hemC (ACQUFY_14425).
6. Hydroxymethylbilane => Uroporphyrinogen III. Reaction R03165.
7. Uroporphyrinogen III => Coproporphyrinogen III. Uroporphyrinogen III <=> Coproporphyrinogen III + 4 CO2 (R03197, EC 4.1.1.37). Catalysed by uroporphyrinogen decarboxylase: hemE (ACQUFY_00425).
8. Coproporphyrinogen III => Protoporphyrinogen IX. Coproporphyrinogen III + Oxygen <=> Protoporphyrinogen IX + 2 CO2 + 2 H2O (R03220, EC 1.3.3.3). Catalysed by coproporphyrinogen III oxidase: hemF (ACQUFY_00960), hemF (ACQUFY_11750).
9. Protoporphyrinogen IX => Protoporphyrin. Reaction R03222 or R09489 or R12605.
10. Protoporphyrin => Heme. Protoporphyrin + Fe2+ <=> Heme + 2 H+ (R00310, EC 4.98.1.1). Catalysed by protoporphyrin/coproporphyrin ferrochelatase: hemH (ACQUFY_14000).

[Reaction sequence 2]
1. UMP <=> UDP. ATP + UMP <=> ADP + UDP (R00158, EC 2.7.4.22). Catalysed by uridylate kinase: pyrH (ACQUFY_07885).
2. UDP <=> UTP. ATP + UDP <=> ADP + UTP (R00156, EC 2.7.4.6). Catalysed by nucleoside-diphosphate kinase: ndk (ACQUFY_10080).
3. UTP => CTP. ATP + UTP + Ammonia <=> ADP + Orthophosphate + CTP (R00571, EC 6.3.4.2). Catalysed by CTP synthase: ACQUFY_08770. Alternatively: ATP + UTP + L-Glutamine + H2O <=> ADP + Orthophosphate + CTP + L-Glutamate (R00573, EC 6.3.4.2). Catalysed by CTP synthase: ACQUFY_08770.
4. CTP <=> CDP. ATP + CDP <=> ADP + CTP (R00570, EC 2.7.4.6). Catalysed by nucleoside-diphosphate kinase: ndk.

[Reaction sequence 3 (genes listed for only part of it)]
1. Pimeloyl-[acyl-carrier protein] => 8-Amino-7-oxononanoate. Pimeloyl-[acyl-carrier protein] + L-Alanine <=> 8-Amino-7-oxononanoate + Acyl-carrier protein + CO2 (R10124, EC 2.3.1.47). Catalysed by 8-amino-7-oxononanoate synthase: bioF (ACQUFY_21340).
2. New starting compound: Pimeloyl-CoA => 8-Amino-7-oxononanoate. Pimeloyl-CoA + L-Alanine <=> 8-Amino-7-oxononanoate + CoA + CO2 (R03210, EC 2.3.1.47). Catalysed by 8-amino-7-oxononanoate synthase: bioF.
3. 8-Amino-7-oxononanoate => 7,8-Diaminononanoate. Reaction R03231.
4. 7,8-Diaminononanoate => Dethiobiotin. ATP + 7,8-Diaminononanoate + CO2 <=> ADP + Orthophosphate + Dethiobiotin (R03182, EC 6.3.3.3). Catalysed by dethiobiotin synthetase: bioD (ACQUFY_21350).
5. Dethiobiotin => Biotin. Dethiobiotin + Sulfur donor + 2 S-Adenosyl-L-methionine + 2 e- + 2 H+ <=> Biotin + 2 L-Methionine + 2 5'-Deoxyadenosine (R01078, EC 2.8.1.6). Catalysed by biotin synthase: bioB (ACQUFY_21330).

[Reaction sequence 4]
1. Octanoyl-[acp] => [Lipoyl-carrier protein E2]-N6-octanoyl-L-lysine. Octanoyl-[acp] + Lipoyl-carrier protein E2 <=> [Lipoyl-carrier protein E2]-N6-octanoyl-L-lysine + Acyl-carrier protein (R12427, EC 2.3.1.181). Catalysed by lipoyl(octanoyl) transferase: lipB (ACQUFY_16520).
2. [Lipoyl-carrier protein E2]-N6-octanoyl-L-lysine => Enzyme N6-(dihydrolipoyl)lysine. [Lipoyl-carrier protein E2]-N6-octanoyl-L-lysine + [Fe-S] cluster scaffold protein carrying a [4Fe-4S]2+ cluster + 2 S-Adenosyl-L-methionine + 2 Reduced [2Fe-2S] ferredoxin + 8 H+ <=> Enzyme N6-(dihydrolipoyl)lysine + [Fe-S] cluster scaffold protein + 2 Hydrogen sulfide + 4 Fe2+ + 2 L-Methionine + 2 5'-Deoxyadenosine + 2 Oxidized [2Fe-2S] ferredoxin (R12423, EC 2.8.1.8). Catalysed by lipoyl synthase: lipA (ACQUFY_16515).
3. From the substrate of step 1: Octanoyl-[acp] => [Glycine cleavage system H]-N6-octanoyl-L-lysine. Octanoyl-[acp] + Glycine cleavage system H <=> [Glycine cleavage system H]-N6-octanoyl-L-lysine + Acyl-carrier protein (R12428, EC 2.3.1.181). Catalysed by lipoyl(octanoyl) transferase: lipB.
4. [Glycine cleavage system H]-N6-octanoyl-L-lysine => Dihydrolipoylprotein. [Glycine cleavage system H]-N6-octanoyl-L-lysine + [Fe-S] cluster scaffold protein carrying a [4Fe-4S]2+ cluster + 2 S-Adenosyl-L-methionine + 2 Reduced [2Fe-2S] ferredoxin + 8 H+ <=> Dihydrolipoylprotein + [Fe-S] cluster scaffold protein + 2 Hydrogen sulfide + 4 Fe2+ + 2 L-Methionine + 2 5'-Deoxyadenosine + 2 Oxidized [2Fe-2S] ferredoxin (R12424, EC 2.8.1.8). Catalysed by lipoyl synthase: lipA.

[Reaction sequence 5 (genes listed for only part of it)]
1. IMP => N6-(1,2-Dicarboxyethyl)-AMP. Reaction R01135.
2. N6-(1,2-Dicarboxyethyl)-AMP => AMP. N6-(1,2-Dicarboxyethyl)-AMP <=> Fumarate + AMP (R01083, EC 4.3.2.2). Catalysed by adenylosuccinate lyase: purB (ACQUFY_14175).
3. AMP => ADP. ATP + AMP <=> 2 ADP (R00127, EC 2.7.4.3). Catalysed by adenylate kinase: adk (ACQUFY_13840).
4. ADP => ATP. ATP + NDP <=> ADP + Nucleoside triphosphate (R00331, EC 2.7.4.6). Catalysed by nucleoside-diphosphate kinase: ndk.

[Reaction sequence 6]
1. L-Glutamate => gamma-L-Glutamyl-L-cysteine. ATP + L-Glutamate + L-Cysteine <=> ADP + Orthophosphate + gamma-L-Glutamyl-L-cysteine (R00894, EC 6.3.2.2). Catalysed by glutamate---cysteine ligase: gshA (ACQUFY_00625), gshA (ACQUFY_15750).
2. gamma-L-Glutamyl-L-cysteine => Glutathione. ATP + gamma-L-Glutamyl-L-cysteine + Glycine <=> ADP + Orthophosphate + Glutathione (R00497, EC 6.3.2.3). Catalysed by glutathione synthase: gshB (ACQUFY_15745).

[Reaction sequence 7 (genes listed for only part of it)]
1. Malonyl-[acyl-carrier protein] => Malonyl-[acp] methyl ester. S-Adenosyl-L-methionine + Malonyl-[acyl-carrier protein] <=> S-Adenosyl-L-homocysteine + Malonyl-[acp] methyl ester (R09543, EC 2.1.1.197). Catalysed by malonyl-CoA O-methyltransferase: ACQUFY_15680.
2. Malonyl-[acp] methyl ester => 3-Ketoglutaryl-[acp] methyl ester. Malonyl-[acp] methyl ester + Malonyl-[acyl-carrier protein] <=> 3-Ketoglutaryl-[acp] methyl ester + CO2 + Acyl-carrier protein (R10115, EC 2.3.1.179). Catalysed by 3-oxoacyl-[acyl-carrier-protein] synthase II: fabF (ACQUFY_12480).
3. 3-Ketoglutaryl-[acp] methyl ester => 3-Hydroxyglutaryl-[acp] methyl ester. Reaction R10116.
4. 3-Hydroxyglutaryl-[acp] methyl ester => Enoylglutaryl-[acp] methyl ester. Reaction R10117.
5. Enoylglutaryl-[acp] methyl ester => Glutaryl-[acp] methyl ester. Enoylglutaryl-[acp] methyl ester + NADPH + H+ <=> Glutaryl-[acp] methyl ester + NADP+ (R10118, EC 1.3.1.10). Catalysed by enoyl-[acyl-carrier protein] reductase I: fabI (ACQUFY_07505).
6. Glutaryl-[acp] methyl ester => 3-Ketopimeloyl-[acp] methyl ester. Glutaryl-[acp] methyl ester + Malonyl-[acyl-carrier protein] <=> 3-Ketopimeloyl-[acp] methyl ester + CO2 + Acyl-carrier protein (R10119, EC 2.3.1.179). Catalysed by 3-oxoacyl-[acyl-carrier-protein] synthase II: fabF.
7. 3-Ketopimeloyl-[acp] methyl ester => 3-Hydroxypimeloyl-[acp] methyl ester. Reaction R10120.
8. 3-Hydroxypimeloyl-[acp] methyl ester => Enoylpimeloyl-[acp] methyl ester. Reaction R10121.
9. Enoylpimeloyl-[acp] methyl ester => Pimeloyl-[acyl-carrier protein] methyl ester. Enoylpimeloyl-[acp] methyl ester + NADPH + H+ <=> Pimeloyl-[acyl-carrier protein] methyl ester + NADP+ (R10122, EC 1.3.1.10). Catalysed by enoyl-[acyl-carrier protein] reductase I: fabI.
10. Pimeloyl-[acyl-carrier protein] methyl ester => Pimeloyl-[acyl-carrier protein]. Reaction R09725.

[Reaction sequence 8 (genes listed for only part of it)]
1. L-Valine <=> 3-Methyl-2-oxobutanoic acid. L-Valine + 2-Oxoglutarate <=> 3-Methyl-2-oxobutanoic acid + L-Glutamate (R01214, EC 2.6.1.42). Catalysed by branched-chain amino acid aminotransferase: ACQUFY_18150.
2. 3-Methyl-2-oxobutanoic acid => 2-Dehydropantoate. 5,10-Methylenetetrahydrofolate + 3-Methyl-2-oxobutanoic acid + H2O <=> Tetrahydrofolate + 2-Dehydropantoate (R01226, EC 2.1.2.11). Catalysed by 3-methyl-2-oxobutanoate hydroxymethyltransferase: panB (ACQUFY_13970).
3. 2-Dehydropantoate => (R)-Pantoate. Reaction R02472.
4. New starting compound: L-Aspartate => beta-Alanine. L-Aspartate <=> beta-Alanine + CO2 (R00489, EC 4.1.1.11). Catalysed by aspartate 1-decarboxylase: panD (ACQUFY_14510).
5. (R)-Pantoate + beta-Alanine => Pantothenate. ATP + (R)-Pantoate + beta-Alanine <=> AMP + Diphosphate + Pantothenate (R02473, EC 6.3.2.1). Catalysed by pantoate--beta-alanine ligase: panC (ACQUFY_14505).

[Reaction sequence 9 (genes listed for only part of it)]
1. D-Erythrose 4-phosphate <=> 4-Phospho-D-erythronate. Reaction R01825.
2. 4-Phospho-D-erythronate <=> 2-Oxo-3-hydroxy-4-phosphobutanoate. Reaction R04210.
3. 2-Oxo-3-hydroxy-4-phosphobutanoate <=> O-Phospho-4-hydroxy-L-threonine. O-Phospho-4-hydroxy-L-threonine + 2-Oxoglutarate <=> 2-Oxo-3-hydroxy-4-phosphobutanoate + L-Glutamate (R05085, EC 2.6.1.52). Catalysed by phosphoserine aminotransferase: serC (ACQUFY_13180).
4. O-Phospho-4-hydroxy-L-threonine => 2-Amino-3-oxo-4-phosphonooxybutyrate. O-Phospho-4-hydroxy-L-threonine + NAD+ <=> 2-Amino-3-oxo-4-phosphonooxybutyrate + NADH + H+ (R05681, EC 1.1.1.262). Catalysed by 4-hydroxythreonine-4-phosphate dehydrogenase: pdxA (ACQUFY_14870).
5. 2-Amino-3-oxo-4-phosphonooxybutyrate => 3-Amino-2-oxopropyl phosphate. 2-Amino-3-oxo-4-phosphonooxybutyrate <=> 3-Amino-2-oxopropyl phosphate + CO2 (R07406, EC 1.1.1.262). Catalysed by 4-hydroxythreonine-4-phosphate dehydrogenase: pdxA.
6. 3-Amino-2-oxopropyl phosphate => Pyridoxine phosphate. 3-Amino-2-oxopropyl phosphate + 1-Deoxy-D-xylulose 5-phosphate <=> Pyridoxine phosphate + Orthophosphate + 2 H2O (R05838, EC 2.6.99.2). Catalysed by pyridoxine 5-phosphate synthase: pdxJ (ACQUFY_12425).
7. Pyridoxine phosphate => Pyridoxal phosphate. Reaction R00278.

[Reaction sequence 10 (genes listed for only part of it)]
1. GTP => (8S)-3',8-Cyclo-7,8-dihydroguanosine 5'-triphosphate. GTP + S-Adenosyl-L-methionine + Reduced acceptor <=> (8S)-3',8-Cyclo-7,8-dihydroguanosine 5'-triphosphate + 5'-Deoxyadenosine + L-Methionine + Acceptor (R09394, EC 4.1.99.22). Catalysed by GTP 3',8-cyclase: moaA (ACQUFY_12555).
2. (8S)-3',8-Cyclo-7,8-dihydroguanosine 5'-triphosphate => Precursor Z. (8S)-3',8-Cyclo-7,8-dihydroguanosine 5'-triphosphate + H2O <=> Precursor Z + Diphosphate (R11372, EC 4.6.1.17). Catalysed by cyclic pyranopterin monophosphate synthase: moaC (ACQUFY_04815).
3. Precursor Z => Molybdopterin. Precursor Z + 2 Thiocarboxy-[sulfur-carrier protein] <=> Molybdopterin + 2 Sulfur-carrier protein (R09395, EC 2.8.1.12). Catalysed by molybdopterin synthase catalytic subunit: moaE (ACQUFY_07715).
4. Molybdopterin => Adenylated molybdopterin. ATP + Molybdopterin <=> Diphosphate + Adenylated molybdopterin (R09726, EC 2.7.7.75). Catalysed by molybdopterin adenylyltransferase: mog (ACQUFY_13010).
5. Adenylated molybdopterin => Molybdoenzyme molybdenum cofactor. Reaction R09735.

[Reaction sequence 11 (genes listed for only part of it)]
1. Tetrahydrofolate => 5,10-Methylenetetrahydrofolate. 5,10-Methylenetetrahydrofolate + Glycine + H2O <=> Tetrahydrofolate + L-Serine (R00945, EC 2.1.2.1). Catalysed by glycine hydroxymethyltransferase: glyA (ACQUFY_12375).
2. 5,10-Methylenetetrahydrofolate <=> 5,10-Methenyltetrahydrofolate. 5,10-Methylenetetrahydrofolate + NADP+ <=> 5,10-Methenyltetrahydrofolate + NADPH (R01220, EC 1.5.1.5). Catalysed by methylenetetrahydrofolate dehydrogenase (NADP+) / methenyltetrahydrofolate cyclohydrolase: folD (ACQUFY_09070).
3. 5,10-Methenyltetrahydrofolate <=> 10-Formyltetrahydrofolate. 5,10-Methenyltetrahydrofolate + H2O <=> 10-Formyltetrahydrofolate + H+ (R01655, EC 3.5.4.9). Catalysed by methylenetetrahydrofolate dehydrogenase (NADP+) / methenyltetrahydrofolate cyclohydrolase: folD.
4. 10-Formyltetrahydrofolate => Tetrahydrofolate. Reaction R00943.

[Further reactions]
* Uroporphyrinogen III => Precorrin 2. 2 S-Adenosyl-L-methionine + Uroporphyrinogen III <=> 2 S-Adenosyl-L-homocysteine + Precorrin 2 (R03194, EC 2.1.1.107). Catalysed by uroporphyrin-III C-methyltransferase: cobA (ACQUFY_12680), cobA (ACQUFY_14630).
* Cobalt-factor III => Cobalt-precorrin 4. S-Adenosyl-L-methionine + Cobalt-factor III + Reduced acceptor <=> S-Adenosyl-L-homocysteine + Cobalt-precorrin 4 + Acceptor (R11580, EC 2.1.1.272). Catalysed by cobalt-precorrin 5A hydrolase / cobalt-factor III methyltransferase / precorrin-3B C17-methyltransferase: cobJ (ACQUFY_23875).
* Cobalt-precorrin 4 => Cobalt-precorrin 5A. Cobalt-precorrin 4 + S-Adenosyl-L-methionine <=> Cobalt-precorrin 5A + S-Adenosyl-L-homocysteine (R05810, EC 2.1.1.271). Catalysed by precorrin-4/cobalt-precorrin-4 C11-methyltransferase: cobM (ACQUFY_23910).
* Cobalt-precorrin 5A => Cobalt-precorrin 5B. Cobalt-precorrin 5A + H2O <=> Cobalt-precorrin 5B + Acetaldehyde (R07772, EC 3.7.1.12). Catalysed by cobalt-precorrin 5A hydrolase / cobalt-factor III methyltransferase / precorrin-3B C17-methyltransferase: cobJ.
* Cobalt-dihydro-precorrin 6 => Cobalt-precorrin 7. Cobalt-dihydro-precorrin 6 + S-Adenosyl-L-methionine <=> Cobalt-precorrin 7 + S-Adenosyl-L-homocysteine + CO2 (R07774, EC 2.1.1.196). Catalysed by precorrin-6B C5,15-methyltransferase / cobalt-precorrin-6B C5,C15-methyltransferase: cbiE (ACQUFY_23895).
* Cobalt-precorrin 7 => Cobalt-precorrin 8. Cobalt-precorrin 7 + S-Adenosyl-L-methionine <=> Cobalt-precorrin 8 + S-Adenosyl-L-homocysteine (R07775, EC 2.1.1.289). Catalysed by precorrin-6B C5,15-methyltransferase / cobalt-precorrin-6B C5,C15-methyltransferase: cbiE.
* Cobalt-precorrin 8 <=> Cobyrinate (R05814, EC 5.4.99.60). Catalysed by precorrin-8X/cobalt-precorrin-8 methylmutase: ACQUFY_23885.
* Precorrin 3B => Precorrin 4. S-Adenosyl-L-methionine + Precorrin 3B <=> S-Adenosyl-L-homocysteine + Precorrin 4 (R05180, EC 2.1.1.131). Catalysed by cobalt-precorrin 5A hydrolase / cobalt-factor III methyltransferase / precorrin-3B C17-methyltransferase: cobJ.
* Precorrin 4 => Precorrin 5. S-Adenosyl-L-methionine + Precorrin 4 <=> S-Adenosyl-L-homocysteine + Precorrin 5 (R05181, EC 2.1.1.133). Catalysed by precorrin-4/cobalt-precorrin-4 C11-methyltransferase: cobM.
* Precorrin 6Y => Precorrin 8X. 2 S-Adenosyl-L-methionine + Precorrin 6Y <=> 2 S-Adenosyl-L-homocysteine + Precorrin 8X + CO2 (R05149, EC 2.1.1.132). Catalysed by precorrin-6B C5,15-methyltransferase / cobalt-precorrin-6B C5,C15-methyltransferase: cbiE.
* Precorrin 8X <=> Hydrogenobyrinate (R05177, EC 5.4.99.61). Catalysed by precorrin-8X/cobalt-precorrin-8 methylmutase: ACQUFY_23885.
* GTP => 2,5-Diamino-6-(5-phospho-D-ribosylamino)pyrimidin-4(3H)-one. GTP + 4 H2O <=> Formate + 2,5-Diamino-6-(5-phospho-D-ribosylamino)pyrimidin-4(3H)-one + 2 Orthophosphate (R00425, EC 3.5.4.25). Catalysed by 3,4-dihydroxy 2-butanone 4-phosphate synthase / GTP cyclohydrolase II: ribBA (ACQUFY_05335), ribB (ACQUFY_07385), ribA (ACQUFY_10145).
* 2,5-Diamino-6-(5-phospho-D-ribosylamino)pyrimidin-4(3H)-one => 5-Amino-6-(5'-phosphoribosylamino)uracil. 2,5-Diamino-6-(5-phospho-D-ribosylamino)pyrimidin-4(3H)-one + H2O <=> 5-Amino-6-(5'-phosphoribosylamino)uracil + Ammonia (R03459, EC 3.5.4.26). Catalysed by diaminohydroxyphosphoribosylaminopyrimidine deaminase / 5-amino-6-(5-phosphoribosylamino)uracil reductase: ribD (ACQUFY_05345).
* 5-Amino-6-(5'-phosphoribosylamino)uracil => 5-Amino-6-(5'-phospho-D-ribitylamino)uracil. 5-Amino-6-(5'-phospho-D-ribitylamino)uracil + NADP+ <=> 5-Amino-6-(5'-phosphoribosylamino)uracil + NADPH + H+ (R03458, EC 1.1.1.193). Catalysed by diaminohydroxyphosphoribosylaminopyrimidine deaminase / 5-amino-6-(5-phosphoribosylamino)uracil reductase: ribD.
* D-Ribulose 5-phosphate => L-3,4-Dihydroxybutan-2-one 4-phosphate. D-Ribulose 5-phosphate <=> L-3,4-Dihydroxybutan-2-one 4-phosphate + Formate (R07281, EC 4.1.99.12). Catalysed by 3,4-dihydroxy 2-butanone 4-phosphate synthase / GTP cyclohydrolase II: ribBA, ribB, ribA.
* Aminoimidazole ribotide => 4-Amino-2-methyl-5-(phosphooxymethyl)pyrimidine. Aminoimidazole ribotide + S-Adenosyl-L-methionine <=> 4-Amino-2-methyl-5-(phosphooxymethyl)pyrimidine + 5'-Deoxyadenosine + L-Methionine + Formate + CO (R03472, EC 4.1.99.17). Catalysed by phosphomethylpyrimidine synthase: thiC (ACQUFY_08120).
* Thiamin monophosphate => Thiamin diphosphate. ATP + Thiamin monophosphate <=> ADP + Thiamin diphosphate (R00617, EC 2.7.4.16). Catalysed by thiamine-monophosphate kinase: thiL (ACQUFY_04510).
* 4-Hydroxybenzoate + all-trans-Polyprenyl diphosphate => 4-Hydroxy-3-polyprenylbenzoate. all-trans-Polyprenyl diphosphate + 4-Hydroxybenzoate <=> 4-Hydroxy-3-polyprenylbenzoate + Diphosphate (R05000, EC 2.5.1.39). Catalysed by 4-hydroxybenzoate polyprenyltransferase: ubiA (ACQUFY_14105).
* 2-Polyprenyl-6-hydroxyphenol => 2-Polyprenyl-6-methoxyphenol. 2-Polyprenyl-6-hydroxyphenol + S-Adenosyl-L-methionine <=> 2-Polyprenyl-6-methoxyphenol + S-Adenosyl-L-homocysteine (R08769, EC 2.1.1.222). Catalysed by 2-polyprenyl-6-hydroxyphenyl methylase / 3-demethylubiquinone-9 3-methyltransferase: ubiG (ACQUFY_13200).
* 2-Polyprenyl-6-methoxyphenol => 2-Methoxy-6-all-trans-polyprenyl-1,4-benzoquinol. 2-Polyprenyl-6-methoxyphenol + Oxygen <=> 2-Methoxy-6-all-trans-polyprenyl-1,4-benzoquinol + H2O (R12658, EC 1.14.13.-). Catalysed by 2-octaprenyl-6-methoxyphenol hydroxylase: ACQUFY_14900.
* 3-Demethylubiquinol => Ubiquinol. S-Adenosyl-L-methionine + 3-Demethylubiquinol <=> S-Adenosyl-L-homocysteine + Ubiquinol (R12657, EC 2.1.1.64). Catalysed by 2-polyprenyl-6-hydroxyphenyl methylase / 3-demethylubiquinone-9 3-methyltransferase: ubiG.
* Cob(II)yrinate a,c diamide => Adenosyl cobyrinate a,c diamide. 2 ATP + 2 Cob(II)yrinate a,c diamide + [Reduced NADPH---hemoprotein reductase] <=> 2 Triphosphate + 2 Adenosyl cobyrinate a,c diamide + [Oxidized NADPH---hemoprotein reductase] (R12184, EC 2.5.1.17). Catalysed by cob(I)alamin adenosyltransferase: cobO (ACQUFY_20270).
* Dimethylbenzimidazole => N1-(5-Phospho-alpha-D-ribosyl)-5,6-dimethylbenzimidazole. Nicotinate D-ribonucleotide + Dimethylbenzimidazole <=> Nicotinate + N1-(5-Phospho-alpha-D-ribosyl)-5,6-dimethylbenzimidazole + H+ (R04148, EC 2.4.2.21). Catalysed by nicotinate-nucleotide--dimethylbenzimidazole phosphoribosyltransferase: cobT (ACQUFY_16480).
* Coproporphyrin III => Fe-coproporphyrin III. Fe-coproporphyrin III + 2 H+ <=> Coproporphyrin III + Fe2+ (R11329, EC 4.99.1.9). Catalysed by protoporphyrin/coproporphyrin ferrochelatase: hemH.
* Quinolinate => Nicotinate D-ribonucleotide. Nicotinate D-ribonucleotide + Diphosphate + CO2 <=> Quinolinate + 5-Phospho-alpha-D-ribose 1-diphosphate (R03348, EC 2.4.2.19). Catalysed by nicotinate-nucleotide pyrophosphorylase (carboxylating): nadC (ACQUFY_16035).
* D-Glucose 1-phosphate => UDP-glucose. UTP + D-Glucose 1-phosphate <=> Diphosphate + UDP-glucose (R00289, EC 2.7.7.9). Catalysed by UTP--glucose-1-phosphate uridylyltransferase: galU (ACQUFY_12240).
* Pantetheine 4'-phosphate => Dephospho-CoA. ATP + Pantetheine 4'-phosphate <=> Diphosphate + Dephospho-CoA (R03035, EC 2.7.7.3). Catalysed by pantetheine-phosphate adenylyltransferase: coaD (ACQUFY_15600).
* L-Glutamine => Carbamoyl phosphate. 2 ATP + L-Glutamine + HCO3- + H2O <=> 2 ADP + Orthophosphate + L-Glutamate + Carbamoyl phosphate (R00575, EC 6.3.5.5). Catalysed by carbamoyl-phosphate synthase large subunit: carB (ACQUFY_06055); carbamoyl-phosphate synthase small subunit: carA (ACQUFY_06050).
* Carbamoyl phosphate => N-Carbamoyl-L-aspartate. Carbamoyl phosphate + L-Aspartate <=> Orthophosphate + N-Carbamoyl-L-aspartate (R01397, EC 2.1.3.2). Catalysed by aspartate carbamoyltransferase catalytic subunit: ACQUFY_05050.
* Orotate + 5-Phospho-alpha-D-ribose 1-diphosphate => Orotidine 5'-phosphate. Orotidine 5'-phosphate + Diphosphate <=> Orotate + 5-Phospho-alpha-D-ribose 1-diphosphate (R01870, EC 2.4.2.10). Catalysed by orotate phosphoribosyltransferase: ACQUFY_15835.
* Orotidine 5'-phosphate => UMP. Orotidine 5'-phosphate <=> UMP + CO2 (R00965, EC 4.1.1.23). Catalysed by orotidine-5'-phosphate decarboxylase: pyrF (ACQUFY_04495).
* Iminoaspartate => Quinolinate. Quinolinate + 2 H2O + Orthophosphate <=> Iminoaspartate + Glycerone phosphate (R04292, EC 2.5.1.72). Catalysed by quinolinate synthase: nadA (ACQUFY_20230).
* 8-Amino-7-(carboxyamino)nonanoate => Dethiobiotin. 8-Amino-7-(carboxyamino)nonanoate + ATP <=> Dethiobiotin + ADP + Orthophosphate (R12934, EC 6.3.3.3). Catalysed by dethiobiotin synthetase: bioD.
* Chorismate => 4-Amino-4-deoxychorismate. Chorismate + L-Glutamine <=> 4-Amino-4-deoxychorismate + L-Glutamate (R01716, EC 2.6.1.85). Catalysed by para-aminobenzoate synthetase / 4-amino-4-deoxychorismate lyase: ACQUFY_13975.
* 4-Amino-4-deoxychorismate => 4-Aminobenzoate. 4-Amino-4-deoxychorismate <=> 4-Aminobenzoate + Pyruvate (R05553, EC 4.1.3.38). Catalysed by para-aminobenzoate synthetase / 4-amino-4-deoxychorismate lyase: ACQUFY_13975.
* Heme => Heme O. Heme + H2O + trans,trans-Farnesyl diphosphate <=> Heme O + Diphosphate (R07411, EC 2.5.1.141). Catalysed by heme o synthase: cyoE (ACQUFY_15665).
* GTP => 7,8-Dihydroneopterin 3'-triphosphate. GTP + H2O <=> 7,8-Dihydroneopterin 3'-triphosphate + Formate (R00424, EC 3.5.4.16). Catalysed by GTP cyclohydrolase IA: folE (ACQUFY_19020).
* 7,8-Dihydroneopterin 3'-triphosphate => 6-Pyruvoyltetrahydropterin. 7,8-Dihydroneopterin 3'-triphosphate <=> 6-Pyruvoyltetrahydropterin + Triphosphate (R04286, EC 4.2.3.12). Catalysed by 6-pyruvoyltetrahydropterin/6-carboxytetrahydropterin synthase: queD (ACQUFY_02170).
* Pyridoxal <=> Pyridoxal phosphate. ATP + Pyridoxal <=> ADP + Pyridoxal phosphate (R00174, EC 2.7.1.35). Catalysed by pyridoxine kinase: pdxY (ACQUFY_10445).
* L-Methionine => S-Adenosyl-L-methionine. Orthophosphate + Diphosphate + S-Adenosyl-L-methionine <=> ATP + L-Methionine + H2O (R00177, EC 2.5.1.6). Catalysed by S-adenosylmethionine synthetase: metK (ACQUFY_01970).
* Nicotinate => Nicotinate D-ribonucleotide. Nicotinate D-ribonucleotide + Diphosphate + ADP + Orthophosphate <=> Nicotinate + 5-Phospho-alpha-D-ribose 1-diphosphate + ATP + H2O + H+ (R01724, EC 6.3.4.21). Catalysed by nicotinate phosphoribosyltransferase: pncB (ACQUFY_12585).
* Cob(I)alamin => Cobamide coenzyme. ATP + Cob(I)alamin <=> Triphosphate + Cobamide coenzyme (R01492, EC 2.5.1.17). Catalysed by cob(I)alamin adenosyltransferase: cobO.
* Pyridoxine <=> Pyridoxine phosphate. ATP + Pyridoxine <=> ADP + Pyridoxine phosphate (R01909, EC 2.7.1.35). Catalysed by pyridoxine kinase: pdxY.
* Reduced FMN => Dimethylbenzimidazole. Reduced FMN + Oxygen <=> Dimethylbenzimidazole + D-Erythrose 4-phosphate + H2O (R09083, EC 1.13.11.79). Catalysed by 5,6-dimethylbenzimidazole synthase: bluB (ACQUFY_12320).

[Other genes on the map]
* folK (ACQUFY_13960): 2-amino-4-hydroxy-6-hydroxymethyldihydropteridine diphosphokinase [K00950; EC 2.7.6.3]

This pathway is Biosynthesis of cofactors - Robbsia andropogonis.
KEGG pathway rand01240
Class: Pathway map

[Modules complete in this genome]
* Adenine ribonucleotide biosynthesis, IMP => ADP,ATP (M00049)
* Pyrimidine ribonucleotide biosynthesis, UMP => UDP/UTP,CDP/CTP (M00052)
* Ubiquinone biosynthesis, prokaryotes, chorismate (+ polyprenyl-PP) => ubiquinol (M00117)
* Glutathione biosynthesis, glutamate => glutathione (M00118)
* Heme biosynthesis, plants and bacteria, glutamate => heme (M00121)
* Cobalamin biosynthesis, cobyrinate a,c-diamide => cobalamin (M00122)
* Biotin biosynthesis, pimeloyl-ACP/CoA => biotin (M00123)
* Lipoic acid biosynthesis, plants and bacteria, octanoyl-ACP => dihydrolipoyl-E2/H (M00881)
